A KEGG organism pathway
Organism: Janthinobacterium rivuli (Prokaryotes > Bacteria > Betaproteobacteria > Janthinobacterium)
Projected from a reference pathway through KEGG orthologs, so not all of it need apply to this organism.

Reaction sequence 1:
Step 1: Nitrate => Nitrite. Nitrite + Acceptor + H2O <=> Nitrate + Reduced acceptor (R00798, EC 1.7.99.-). Catalysed by nitrate reductase / nitrite oxidoreductase, alpha subunit: P9875_14565; nitrate reductase / nitrite oxidoreductase, beta subunit: narH (P9875_14570); assimilatory nitrate reductase catalytic subunit: P9875_19990; nitrate reductase gamma subunit: narI (P9875_14580). Alternatively: Nitrate + Hydroquinone <=> Nitrite + Quinone + H2O (R09497, EC 1.7.5.1). Catalysed by nitrate reductase / nitrite oxidoreductase, alpha subunit: P9875_14565; nitrate reductase / nitrite oxidoreductase, beta subunit: narH; nitrate reductase gamma subunit: narI.
Step 2: Nitrite => Ammonia. Ammonia + 3 NAD+ + 2 H2O <=> Nitrite + 3 NADH + 3 H+ (R00787, EC 1.7.1.15, 1.7.1.4). Catalysed by nitrite reductase (NADH) large subunit: nirB (P9875_20005); nitrite reductase (NADH) small subunit: nirD (P9875_20000); nitrite reductase [NAD(P)H] small subunit: P9875_25485; nitrite reductase [NAD(P)H] large subunit: P9875_19995.

Reaction sequence 2:
Step 1: Nitrate => Nitrite. Reaction R00798 (P9875_14565, narH, P9875_19990, narI), as in step 1 of reaction sequence 1.
Step 2: Nitrite => Nitric oxide. Nitric oxide + H2O + Ferricytochrome c <=> Nitrite + Ferrocytochrome c + H+ (R00783, EC 1.7.2.1). Catalysed by nitrite reductase (NO-forming): nirK (P9875_26360). Alternatively: Nitric oxide + H2O + Oxidized azurin <=> Nitrite + Reduced azurin + H+ (R00785, EC 1.7.2.1). Catalysed by nitrite reductase (NO-forming): nirK.
Step 3: Nitric oxide => Nitrous oxide. 2 Nitric oxide + 2 Ferrocytochrome c + 2 H+ <=> Nitrous oxide + 2 Ferricytochrome c + H2O (R00294, EC 1.7.2.5). Catalysed by nitric oxide reductase subunit B: P9875_26350.
Step 4: Nitrous oxide => Nitrogen. Nitrogen + 2 Ferricytochrome c + H2O <=> Nitrous oxide + 2 Ferrocytochrome c + 2 H+ (R02804, EC 1.7.2.4). Catalysed by nitrous-oxide reductase: nosZ (P9875_05810).

Name of this pathway: Nitrogen cycle - Janthinobacterium rivuli
KEGG pathway jri01310
Class: Pathway map

Modules complete in this genome:
* Assimilatory nitrate reduction, nitrate => ammonia (M00531)
* Dissimilatory nitrate reduction, nitrate => ammonia (M00530)
